Reactions with no subsystem in Akkermansia muciniphila ATCC BAA-835
Subsystem of AGORA 1.03 Akkermansia muciniphila ATCC BAA-835, a genome-scale metabolic model of Akkermansia muciniphila ATCC BAA-835. It holds 8 reactions and 28 genes.

1. ATP synthase (four protons for one ATP)
   ADP [cytosol] + 4 H+ [extracellular space] + phosphate [cytosol] → ATP [cytosol] + H2O [cytosol] + 3 H+ [cytosol]
   Genes: 349741.23.peg.587 and 349741.23.peg.585 and 349741.23.peg.586 and 349741.23.peg.582 and 349741.23.peg.583 and 349741.23.peg.584 and 349741.23.peg.588 and 349741.23.peg.581

2. cytochrome oxidase bd (ubiquinol-8: 2 protons)
   2 H+ [cytosol] + 0.5 O2 [cytosol] + Ubiquinol-8 [cytosol] → H2O [cytosol] + 2 H+ [extracellular space] + Ubiquinone-8 [cytosol]
   Genes: (349741.23.peg.2005 and 349741.23.peg.2004) or (349741.23.peg.1161)

3. hydrogenase (ubiquinone-8: 2 protons)
   Hydrogen [cytosol] + 2 H+ [cytosol] + Ubiquinone-8 [cytosol] → 2 H+ [extracellular space] + Ubiquinol-8 [cytosol]
   Genes: (349741.23.peg.2534 and 349741.23.peg.2533) or (349741.23.peg.2005 and 349741.23.peg.2535)

4. Hydrogenase (Demethylmenaquinone-8: 2 protons), EC 1.18.99.1
   2-Demethylmenaquinone 8 + Hydrogen → 2-Demethylmenaquinol 8  (cytosol)
   Genes: 349741.23.peg.2534 and 349741.23.peg.2533

5. NADH dehydrogenase (ubiquinone-8 & 3.5 protons), EC 1.6.5.3
   4.5 H+ [cytosol] + NADH [cytosol] + Ubiquinone-8 [cytosol] → 3.5 H+ [extracellular space] + NAD+ [cytosol] + Ubiquinol-8 [cytosol]
   Genes: 349741.23.peg.1904 and 349741.23.peg.1903 and 349741.23.peg.1905 and 349741.23.peg.1901 and 349741.23.peg.1910 and 349741.23.peg.1907 and 349741.23.peg.2568 and 349741.23.peg.1906 and 349741.23.peg.1902 and 349741.23.peg.1909 and 349741.23.peg.1908 and 349741.23.peg.2569 and 349741.23.peg.1838 and 349741.23.peg.1911

6. cytochrome oxidase bd (menaquinol-8: 2 protons)
   2 H+ [cytosol] + Menaquinol 8 [cytosol] + 0.5 O2 [cytosol] → H2O [cytosol] + 2 H+ [extracellular space] + Menaquinone 8 [cytosol]
   Genes: 349741.23.peg.2005 or 349741.23.peg.1161 or 349741.23.peg.2004

7. Hydrogenase (menaquinone8: 2 protons)
   Hydrogen [cytosol] + 2 H+ [cytosol] + Menaquinone 8 [cytosol] → 2 H+ [extracellular space] + Menaquinol 8 [cytosol]
   Genes: 349741.23.peg.2534 and 349741.23.peg.2533

8. biomass345
   0.0030965 10-Formyltetrahydrofolate + 0.0030965 2-Demethylmenaquinone 8 + 0.0030965 5-Methyltetrahydrofolate + 0.0030965 acyl carrier protein + 0.025011 Peptidoglycan polymer (n subunits) + 0.0030965 Adenosylcobalamin + 0.42793 L-alanine + 0.0030965 S-Adenosyl-L-methionine + 0.2467 L-argininium(1+) + 0.20083 L-asparagine + 0.20083 L-aspartate(1-) + 40.1102 ATP + 0.0030965 calcium(2+) + 0.0030965 Chloride + 0.010648 cardiolipin (tetraoctadecanoyl, n-C18:0) + 0.010648 cardiolipin (14-methyl-hexadecanoyl, anteiso-C17) + 0.010648 cardiolipin (15-methyl-hexadecanoyl, iso-C17) + 0.0030965 CoA + 0.0030965 Co2+ + 0.025011 core oligosaccharide lipid A + 0.084104 CTP + 0.0030965 Cu2+ + 0.076146 L-cysteine + 0.016021 dATP + 0.016021 dCTP + 0.016021 dGTP + DNA replication + 0.016021 dTTP + 0.0030965 FAD + 0.0030965 Fe2+ + 0.0030965 Fe3+ + 0.21909 L-glutamine + 0.21909 L-glutamate(1-) + 0.50987 Glycine + 0.0030965 Reduced glutathione + 0.13541 GTP + 35.5403 H2O + 0.079264 L-histidine + 0.2418 L-isoleucine + 0.0030965 potassium + 0.37539 L-leucine + 0.28544 L-lysinium(1+) + 0.1278 L-methionine + 0.0030965 magnesium + 0.0030965 Mn2+ + 0.0030965 Menaquinone 8 + 0.0030965 NAD+ + 0.0030965 NADP+ + 0.010648 phosphatidylethanolamine (dioctadecanoyl, n-C18:0) + 0.010648 Phosphatidylethanolamine (14-methyl-hexadecanoyl, anteiso-C17) + 0.010648 Phosphatidylethanolamine (15-methyl-hexadecanoyl, iso-C17) + 0.010648 Phosphatidylglycerol (dioctadecanoyl, n-C18:0) + 0.010648 Phosphatidylglycerol (14-methyl-hexadecanoyl, anteiso-C17) + 0.010648 Phosphatidylglycerol (15-methyl-hexadecanoyl, iso-C17) + 0.15452 L-phenylalanine + 0.0030965 Protoheme + 0.18435 L-proline + Protein biosynthesis + 0.0030965 Putrescine + 0.0030965 Pyridoxal 5-phosphate + 0.0030965 Ubiquinone-8 + 0.0030965 Riboflavin + RNA transcription + 0.17946 L-serine + 0.0030965 Siroheme + 0.0030965 sulfate + 0.0030965 Spermidine + 0.0030965 5,6,7,8-Tetrahydrofolate + 0.0030965 Thiamine diphosphate + 0.21107 L-threonine + 0.047202 L-tryptophan + 0.12068 L-tyrosine + 0.025011 Undecaprenyl diphosphate + 0.090832 UTP + 0.35223 L-valine + 0.0030965 Zinc → 0.025011 Peptidoglycan polymer (n-1 subunits) + 40 ADP + 0.0030965 apoprotein + Produced biomass + 0.0030965 Cobinamide + 0.0030965 5,6-Dimethylbenzimidazole + 40 H+ + 39.9969 phosphate + 0.4846 Diphosphate  (cytosol)